# Cardiolipin Biosynthesis CL(a-13:0/a-13:0/i-14:0/i-19:0)[rac] (SMP0408018)

Organism: Mus musculus
Category: Metabolite Pathway / Metabolic

## Summary
Cardiolipin (CL) is an important component of the inner mitochondrial membrane where it constitutes about 20% of the total lipid composition. It is essential for the optimal function of numerous enzymes that are involved in mitochondrial energy metabolism (Wikipedia). Cardiolipin biosynthesis occurs mainly in the mitochondria, but there also exists an alternative synthesis route for CDP-diacylglycerol that takes place in the endoplasmic reticulum. This second route may supplement this pathway. All membrane-localized enzymes are coloured dark green in the image. First, dihydroxyacetone phosphate (or glycerone phosphate) from glycolysis is used by the cytosolic enzyme glycerol-3-phosphate dehydrogenase [NAD(+)] to synthesize sn-glycerol 3-phosphate. Second, the mitochondrial outer membrane enzyme glycerol-3-phosphate acyltransferase esterifies an acyl-group to the sn-1 position of sn-glycerol 3-phosphate to form 1-acyl-sn-glycerol 3-phosphate (lysophosphatidic acid or LPA). Third, the enzyme 1-acyl-sn-glycerol-3-phosphate acyltransferase converts LPA into phosphatidic acid (PA or 1,2-diacyl-sn-glycerol 3-phosphate) by esterifying an acyl-group to the sn-2 position of the glycerol backbone. PA is then transferred to the inner mitochondrial membrane to continue cardiolipin synthesis. Fourth, magnesium-dependent phosphatidate cytidylyltransferase catalyzes the conversion of PA into CDP-diacylglycerol. Fifth, CDP-diacylglycerol--glycerol-3-phosphate 3-phosphatidyltransferase synthesizes phosphatidylglycerophosphate (PGP). Sixth, phosphatidylglycerophosphatase and protein-tyrosine phosphatase dephosphorylates PGP to form phosphatidylglycerol (PG). Last, cardiolipin synthase catalyzes the synthesis of cardiolipin by transferring a phosphatidyl group from a second CDP-diacylglycerol to PG. It requires a divalent metal cation cofactor.

## Reactions among these elements
1. Dihydroxyacetone phosphate + NADH => Glycerol 3-phosphate + NAD; catalysed by Glycerol-3-phosphate dehydrogenase [NAD(+)], cytoplasmic (Gpd1)
2. Anteisotridecanoyl-CoA + Glycerol 3-phosphate => Coenzyme A + LysoPA(a-13:0/0:0); catalysed by Glycerol-3-phosphate acyltransferase
3. LysoPA(a-13:0/0:0) + Anteisotridecanoyl-CoA => PA(a-13:0/a-13:0) + Coenzyme A; catalysed by 1-Acyl-sn-glycerol-3-phosphate acyltransferase epsilon
4. Cytidine triphosphate + PA(a-13:0/a-13:0) => Pyrophosphate + CDP-DG(a-13:0/a-13:0); catalysed by Phosphatidate cytidylyltransferase 2
5. CDP-DG(a-13:0/a-13:0) + Glycerol 3-phosphate => PGP(a-13:0/a-13:0) + Cytidine monophosphate; catalysed by CDP-diacylglycerol--glycerol-3-phosphate 3-phosphatidyltransferase, mitochondrial

## Proteins
Glycerol-3-phosphate dehydrogenase [NAD(+)], cytoplasmic (Gpd1, P13707); Glycerol-3-phosphate dehydrogenase [NAD(+)], cytoplasmic (Gpd1, Q5DTS5); 1-Acyl-sn-glycerol-3-phosphate acyltransferase epsilon (Agpat5, Q9D1E8); 1-acyl-sn-glycerol-3-phosphate acyltransferase epsilon (Agpat5, Q8CGN6); Phosphatidate cytidylyltransferase 2 (Cds2, Q99L43); Phosphatidate cytidylyltransferase 2 (Cds2, Q6NSU1); CDP-diacylglycerol--glycerol-3-phosphate 3-phosphatidyltransferase, mitochondrial (Pgs1, Q8BHF7); CDP-diacylglycerol--glycerol-3-phosphate 3-phosphatidyltransferase, mitochondrial (Pgs1, Q8R4R7); Phosphatidylglycerophosphatase and protein-tyrosine phosphatase 1 (Ptpmt1, Q66GT5); Phosphatidylglycerophosphatase and protein-tyrosine phosphatase 1 (Ptpmt1, Q9D622); Glycerol-3-phosphate acyltransferase; Cardiolipin synthase

## Genes in the diagram
Gpam, Crls1

## Metabolites
Anteisotridecanoyl-CoA; CDP-DG(a-13:0/a-13:0); CDP-DG(i-14:0/i-19:0); Coenzyme A; Cytidine monophosphate; Cytidine triphosphate; Dihydroxyacetone phosphate; Glycerol 3-phosphate; Hydrogen Ion; LysoPA(a-13:0/0:0); NAD; NADH; PA(a-13:0/a-13:0); PG(16:0/16:0); PGP(a-13:0/a-13:0); Phosphate; Pyrophosphate; Water

## References
PMID 3027100, PMID 3755721, PMID 3015943, PMID 1721057, PMID 16682971, PMID 16141072